One subsystem of SRR9205626.asm1 (Gibbons-Lab/2021_microbiome_course_data), a genome-scale metabolic model of an organism or community that the file does not name: 11 reactions and 9 genes.
The model file names no subsystems; reactions are grouped by the subsystem or pathway that their identifiers have in BiGG, VMH, KEGG or MetaCyc, so a group may be only a fragment of its pathway.

1. Aldehyde dehydrogenase  aminoacetaldehyde  NAD
   Aminoacetaldehyde C2H5NO + H2O + Nicotinamide adenine dinucleotide => Glycine + 2 H+ + Nicotinamide adenine dinucleotide - reduced  (cytosol)

2. Arabinose reductase, EC 1.1.1.2, 1.1.1.21
   L-Arabinose + H+ + Nicotinamide adenine dinucleotide phosphate - reduced <=> L Arabinitol + Nicotinamide adenine dinucleotide phosphate  (cytosol)
   Genes: k141_64_57

3. Galactarate dehydratase, EC 4.2.1.42
   D Galactarate => 5 Dehydro 4 deoxy D glucarate + H2O  (cytosol)
   Genes: k141_51_39

4. 5 dehydro 4 deoxyglucarate dehydratase
   5 Dehydro 4 deoxy D glucarate + H+ => 2 5 Dioxopentanoate + CO2 + H2O  (cytosol)

5. Glyoxalate carboligase, EC 4.1.1.47
   2 Glyoxylate + H+ => 2 Hydroxy 3 oxopropanoate + CO2  (cytosol)
   Genes: k141_94_61

6. 2 hydroxy 3 oxopropionate reductase  NAD, EC 1.1.1.60
   (R)-Glycerate + Nicotinamide adenine dinucleotide <=> 2 Hydroxy 3 oxopropanoate + H+ + Nicotinamide adenine dinucleotide - reduced  (cytosol)

7. Gluconokinase, EC 2.7.1.12
   ATP + D Gluconate <=> 6-Phospho-D-gluconate + ADP + H+  (cytosol)
   Genes: k141_78_9

8. Inositol catabolic reactions  lumped
   2-Inosose + ATP => ADP + Dihydroxyacetone phosphate + 2 H+ + Malonate semialdehyde  (cytosol)
   Genes: k141_104_39 and k141_66_39 and k141_94_61

9. Alpha N arabinofuranosidase
   Alpha L Arabinan + 3 H2O => 3 L-Arabinose  (extracellular space)
   Genes: k141_8_13

10. B phosphoglucomutase, EC 5.4.2.6
   Beta D glucose 6 phosphate <=> Beta D Glucose 1 phosphate  (cytosol)
   Genes: k141_84_279

11. Succinate dehydrogenase
   Flavin adenine dinucleotide reduced [cytosol] + 2 H+ [extracellular space] + Menaquinone 7 [cytosol] => Flavin adenine dinucleotide oxidized [cytosol] + 2 H+ [cytosol] + Menaquinol 7 [cytosol]
   Genes: k141_10_178

Genes: k141_64_57, k141_51_39, k141_94_61, k141_78_9, k141_104_39, k141_66_39, k141_8_13, k141_84_279, k141_10_178

Subsystem: Carbohydrates and related molecules